One subsystem of HS (PaulineGHG/aucomana), a genome-scale metabolic model of an organism or community that the file does not name: 5 reactions and 18 genes.

1. propionate kinase
   acetate + ATP <=> ADP + acetyl phosphate  (cytosol)
   Genes: (EcHS_A3303) or (EcHS_A2446) or (EcHS_A1941)

2. guanine deaminase
   H+ + H2O + guanine => ammonium + xanthine  (cytosol)
   Genes: EcHS_A3043

3. methylenetetrahydrofolate dehydrogenase/methenyltetrahydrofolate cyclohydrolase
   a 5,10-methenyltetrahydrofolate + H2O <=> an N10-formyltetrahydrofolate + H+  (cytosol)
   Genes: EcHS_A0603

4. formyltetrahydrofolate deformylase
   an N10-formyltetrahydrofolate + H2O => a tetrahydrofolate + formate + H+  (cytosol)
   Genes: EcHS_A1340

5. formate dehydrogenase H, alpha subunit, selenocysteine-containing
   formate + NAD+ <=> CO2 + NADH  (cytosol)
   Genes: (EcHS_A1557) or (EcHS_A4324) or (EcHS_A4122) or (EcHS_A1082) or (EcHS_A3777) or (EcHS_A1558) or (EcHS_A4121) or (EcHS_A1585) or (EcHS_A1010) or (EcHS_A4123) or (EcHS_A1559) or (EcHS_A4120)

Subsystem: purine nucleobases degradation I (anaerobic)